One subsystem of Pelethosoma_sp944332155_corn_gapFilled_adapted (ParkinsonLab/Chicken_microbiome), a genome-scale metabolic model of an organism or community that the file does not name: 3 reactions and 1 gene.

- H+ + NADH + Maleylacetate → NAD + 3-Oxoadipate in the cytosol. 3-oxoadipate:NAD+ oxidoreductase (EC 1.3.1.32), encoded by k141_42_3164_1737.
- H+ + NADPH + Maleylacetate → NADP + 3-Oxoadipate in the cytosol. 3-oxoadipate:NADP+ oxidoreductase (EC 1.3.1.32), encoded by k141_42_3164_1737.
- H+ + NADH + 5-Methylmaleylacetate → NAD + 2-Methyl-3-oxoadipate in the cytosol. maleylacetate reductase (EC 1.3.1.32), encoded by k141_42_3164_1737.

Subsystem: resorcinol degradation